MDMAMB_231 (SysBioChalmers/EnzymeConstrained_humanModels): Beta oxidation of unsaturated fatty acids (n-7) (mitochondrial)
Organism: Homo sapiens
17 reactions and 13 genes.

1. Medium-Chain Acyl Coenzyme A Dehydrogenase, EC 1.3.8.7, 1.3.8.8, 1.3.8.9, 1.3.99.-
   (13Z)-eicosenoyl-CoA + FAD => FADH2 + trans,cis-2,13-eicosadienoyl-CoA  (mitochondria)
   Genes: ACADVL or ACADM or ACAD9

2. Enoyl Coenzyme A Hydratase, EC 4.2.1.17
   H2O + trans,cis-2,13-eicosadienoyl-CoA => 3(S)-hydroxy-13-cis-eicosenoyl-CoA  (mitochondria)
   Genes: HADHA and EHHADH and ECHS1

3. 3-Hydroxyacyl Coenzyme A Dehydrogenase, EC 1.1.1.35, 1.1.1.211
   3(S)-hydroxy-13-cis-eicosenoyl-CoA + NAD+ => 3-oxo-13-cis-eicosenoyl-CoA + H+ + NADH  (mitochondria)
   Genes: HSD17B10 and HADHA and HADH

4. Acetyl Coenzyme A C-Acyltransferase, EC 2.3.1.16, 1.1.1.211
   3-oxo-13-cis-eicosenoyl-CoA + CoA => acetyl-CoA + cis-vaccenoyl-CoA  (mitochondria)
   Genes: HADHA and HADHB and ACAA2

5. Medium-Chain Acyl Coenzyme A Dehydrogenase, EC 1.3.8.7, 1.3.8.8, 1.3.8.9, 1.3.99.-
   cis-vaccenoyl-CoA + FAD => FADH2 + trans,cis-octadeca-2,11-dienoyl-CoA  (mitochondria)
   Genes: ACADVL or ACADM or ACAD9

6. Enoyl Coenzyme A Hydratase, EC 4.2.1.17
   H2O + trans,cis-octadeca-2,11-dienoyl-CoA => (S)-3-hydroxy-11-cis-octadecenoyl-CoA  (mitochondria)
   Genes: HADHA and EHHADH and ECHS1

7. 3-Hydroxyacyl Coenzyme A Dehydrogenase, EC 1.1.1.35, 1.1.1.211
   (S)-3-hydroxy-11-cis-octadecenoyl-CoA + NAD+ => 3-oxo-11-cis-octadecenoyl-CoA + H+ + NADH  (mitochondria)
   Genes: HSD17B10 and HADHA and HADH

8. Acetyl Coenzyme A C-Acyltransferase, EC 2.3.1.16, 1.1.1.211
   3-oxo-11-cis-octadecenoyl-CoA + CoA => acetyl-CoA + palmitoleoyl-CoA  (mitochondria)
   Genes: HADHA and HADHB and ACAA2

9. HMR_3250, EC 1.3.8.7, 1.3.8.8, 1.3.8.9, 1.3.99.-
   FAD + palmitoleoyl-CoA => FADH2 + trans,cis-hexadeca-2,9-dienoyl-CoA  (mitochondria)
   Genes: ACADVL or ACADM or ACAD9
   Evidence: PMID 1047780, 8973539, 11135616

10. HMR_3252, EC 4.2.1.17
   H2O + trans,cis-hexadeca-2,9-dienoyl-CoA => (S)-3-hydroxypalmitoleoyl-CoA  (mitochondria)
   Genes: HADHA and EHHADH and ECHS1
   Evidence: PMID 9920399, 10407780, 9568246, 7923814

11. HMR_3254, EC 1.1.1.35, 1.1.1.211
   (S)-3-hydroxypalmitoleoyl-CoA + NAD+ => 3-oxopalmitoleoyl-CoA + H+ + NADH  (mitochondria)
   Genes: HSD17B10 and HADHA and HADH
   Evidence: PMID 7923814, 8319713, 11427448, 9920399

12. HMR_3256, EC 2.3.1.16, 1.1.1.211
   3-oxopalmitoleoyl-CoA + CoA => (7Z)-tetradecenoyl-CoA + acetyl-CoA  (mitochondria)
   Genes: HADHA and HADHB and ACAA2
   Evidence: PMID 7923814, 9920399, 9568246

13. HMR_3258, EC 1.3.8.7, 1.3.8.8, 1.3.8.9, 1.3.99.-
   (7Z)-tetradecenoyl-CoA + FAD => FADH2 + trans,cis-myristo-2,7-dienoyl-CoA  (mitochondria)
   Genes: ACADVL or ACADM or ACAD9
   Evidence: PMID 1047780, 8973539, 11135616

14. HMR_3260, EC 4.2.1.17
   H2O + trans,cis-myristo-2,7-dienoyl-CoA => cis-(3S)-hydroxytetradec-7-enoyl-CoA  (mitochondria)
   Genes: HADHA and EHHADH and ECHS1
   Evidence: PMID 9568246, 7923814, 9920399, 10407780

15. HMR_3262, EC 1.1.1.35, 1.1.1.211
   cis-(3S)-hydroxytetradec-7-enoyl-CoA + NAD+ => 3-oxomyrist-7-enoyl-CoA + H+ + NADH  (mitochondria)
   Genes: HSD17B10 and HADHA and HADH
   Evidence: PMID 8319713, 11427448, 9920399, 7923814

16. HMR_3264, EC 2.3.1.16, 1.1.1.211
   3-oxomyrist-7-enoyl-CoA + CoA => (5Z)-dodecenoyl-CoA + acetyl-CoA  (mitochondria)
   Genes: HADHA and HADHB and ACAA2
   Evidence: PMID 9920399, 9568246, 7923814

17. HMR_3272, EC 5.3.3.8, 5.3.3.-
   (2E)-dodecenoyl-CoA <=> (5Z)-dodecenoyl-CoA  (mitochondria)
   Genes: ECH1 or ECI1 or ECI2
   Evidence: PMID 8486162

Genes: ACADVL, ACADM, ACAD9, HADHA, EHHADH, ECHS1, HSD17B10, HADH, HADHB, ACAA2, ECH1, ECI1, ECI2